AGORA 1.03 Streptococcus infantarius subsp. infantarius ATCC BAA-102: Pentose phosphate pathway
Organism: Streptococcus infantarius subsp. infantarius ATCC BAA-102
10 reactions and 9 genes.

- alpha-D-Ribose 1-phosphate ⇌ alpha-D-Ribose 5-phosphate in the cytosol. Phosphopentomutase (EC 5.4.2, 5.4.2.2, 5.4.2.7), encoded by 471872.6.peg.1345.
- ATP + alpha-D-Ribose 5-phosphate ⇌ AMP + H+ + 5-Phospho-alpha-D-ribose 1-diphosphate in the cytosol. Phosphoribosylpyrophosphate Synthetase (EC 2.7.6.1), encoded by 471872.6.peg.324 or 471872.6.peg.968.
- alpha-D-Ribose 5-phosphate ⇌ D-ribulose 5-phosphate(2-) in the cytosol. Ribose-5-Phosphate Isomerase (EC 5.3.1.6), encoded by 471872.6.peg.1344.
- D-ribulose 5-phosphate(2-) ⇌ D-xylulose 5-phosphate(2-) in the cytosol. Ribulose 5-Phosphate 3-Epimerase (EC 5.1.3.1), encoded by 471872.6.peg.839.
- alpha-D-Ribose 5-phosphate + D-xylulose 5-phosphate(2-) ⇌ Glyceraldehyde 3-phosphate + Sedoheptulose 7-phosphate in the cytosol. Transketolase (EC 2.2.1.1), encoded by 471872.6.peg.180.
- 2-deoxy-D-ribose 5-phosphate(2-) ⇌ acetaldehyde + Glyceraldehyde 3-phosphate in the cytosol. 2-Deoxy-D-ribose-5-phosphate acetaldehyde-lyase, encoded by 471872.6.peg.1096.
- D-Erythrose 4-phosphate + D-xylulose 5-phosphate(2-) ⇌ D-Fructose 6-phosphate + Glyceraldehyde 3-phosphate in the cytosol. Transketolase (EC 2.2.1.1), encoded by 471872.6.peg.180.
- ATP + Sedoheptulose 7-phosphate → ADP + H+ + Sedoheptulose 1,7-bisphosphate in the cytosol. ATPSedoheptulose 7-phosphate 1-phosphotransferase (EC 2.7.1, 2.7.1.11), encoded by 471872.6.peg.950.
- Sedoheptulose 1,7-bisphosphate ⇌ Dihydroxyacetone phosphate + D-Erythrose 4-phosphate in the cytosol. Sedoheptulose 1,7-bisphosphate D-glyceraldehyde-3-phosphate-lyase (EC 4.1.2, 4.1.2.13), encoded by 471872.6.peg.48.
- 2-Deoxy-D-ribose 1-phosphate ⇌ 2-deoxy-D-ribose 5-phosphate(2-) in the cytosol. 2-Deoxy-D-Ribose 1-Phosphate 1, 5-Phosphomutase Ec:5.4.2.7, encoded by 471872.6.peg.1345.